One subsystem of reducedModel-iJO-EX_xyl-D(e)-aerobic (zakandrewking/optSwap), a genome-scale metabolic model of Escherichia coli str. K-12 substr. MG1655: 21 reactions and 22 genes.

- D-Erythrose 4-phosphate + H2O + Phosphoenolpyruvate -> 2-Dehydro-3-deoxy-D-arabino-heptonate 7-phosphate + Phosphate in the cytosol. 3-deoxy-D-arabino-heptulosonate 7-phosphate synthetase (EC 2.5.1.54), encoded by aroF [b2601] or aroG [b0754] or aroH [b1704].
- 2-Dehydro-3-deoxy-D-arabino-heptonate 7-phosphate -> 3-Dehydroquinate + Phosphate in the cytosol. 3-dehydroquinate synthase (EC 4.2.3.4), encoded by aroB [b3389].
- 3-Dehydroquinate -> 3-Dehydroshikimate + H2O in the cytosol. 3-dehydroquinate dehydratase, irreversible (EC 4.2.1.10), encoded by aroD [b1693].
- 3-Dehydroshikimate + H+ + NADPH -> NADP+ + Shikimate in the cytosol. shikimate dehydrogenase (EC 1.1.1.25, 1.1.1.282), encoded by ydiB [b1692] or aroE [b3281].
- ATP + Shikimate -> ADP + H+ + Shikimate 5-phosphate in the cytosol. shikimate kinase (EC 2.7.1.71), encoded by aroK [b3390] or aroL [b0388].
- Phosphoenolpyruvate + Shikimate 5-phosphate -> 5-O-(1-Carboxyvinyl)-3-phosphoshikimate + Phosphate in the cytosol. 3-phosphoshikimate 1-carboxyvinyltransferase (EC 2.5.1.19), encoded by aroA [b0908].
- 5-O-(1-Carboxyvinyl)-3-phosphoshikimate -> chorismate + Phosphate in the cytosol. chorismate synthase (EC 4.2.3.5), encoded by aroC [b2329].
- chorismate + L-Glutamine -> Anthranilate + L-Glutamate + H+ + Pyruvate in the cytosol. anthranilate synthase (EC 4.1.3.27), encoded by trpD [b1263] and trpE [b1264].
- Anthranilate + 5-Phospho-alpha-D-ribose 1-diphosphate -> Diphosphate + N-(5-Phospho-D-ribosyl)anthranilate in the cytosol. anthranilate phosphoribosyltransferase (EC 2.4.2.18), encoded by trpD [b1263].
- N-(5-Phospho-D-ribosyl)anthranilate -> 1-(2-Carboxyphenylamino)-1-deoxy-D-ribulose 5-phosphate in the cytosol. phosphoribosylanthranilate isomerase (irreversible) (EC 5.3.1.24), encoded by trpC [b1262].
- 1-(2-Carboxyphenylamino)-1-deoxy-D-ribulose 5-phosphate + H+ -> C'-(3-Indolyl)-glycerol 3-phosphate + CO2 + H2O in the cytosol. indole-3-glycerol-phosphate synthase (EC 4.1.1.48), encoded by trpC [b1262].
- C'-(3-Indolyl)-glycerol 3-phosphate + L-Serine -> Glyceraldehyde 3-phosphate + H2O + L-Tryptophan in the cytosol. tryptophan synthase (indoleglycerol phosphate) (EC 4.2.1.20), encoded by trpA [b1260] and trpB [b1261].
- H2O + L-Tryptophan <-> Indole + Ammonium + Pyruvate in the cytosol. Tryptophanase (L-tryptophan) (EC 4.1.99.1), encoded by tnaA [b3708].
- Indole + L-Serine -> H2O + L-Tryptophan in the cytosol. tryptophan synthase (indole) (EC 4.2.1.122, 4.2.1.20), encoded by trpA [b1260] and trpB [b1261].
- C'-(3-Indolyl)-glycerol 3-phosphate -> Glyceraldehyde 3-phosphate + Indole in the cytosol. tryptophan synthase (indoleglycerol phosphate) (EC 4.1.2.8, 4.2.1.20), encoded by trpA [b1260] and trpB [b1261].
- L-Glutamate + Phenylpyruvate -> 2-Oxoglutarate + L-Phenylalanine in the cytosol. phenylalanine transaminase (EC 2.6.1.1, 2.6.1.5, 2.6.1.57), encoded by tyrB [b4054] or aspC [b0928] or ilvE [b3770].
- 3-(4-Hydroxyphenyl)pyruvate + L-Glutamate -> 2-Oxoglutarate + L-Tyrosine in the cytosol. tyrosine transaminase (EC 2.6.1.1, 2.6.1.5, 2.6.1.57), encoded by tyrB [b4054] or aspC [b0928].
- chorismate -> Prephenate in the cytosol. chorismate mutase (EC 5.4.99.5), encoded by pheA [b2599] or tyrA [b2600].
- NAD+ + Prephenate -> 3-(4-Hydroxyphenyl)pyruvate + CO2 + NADH in the cytosol. prephenate dehydrogenase (EC 1.3.1.12), encoded by tyrA [b2600].
- H+ + Prephenate -> CO2 + H2O + Phenylpyruvate in the cytosol. prephenate dehydratase (EC 4.2.1.51, 4.2.1.91), encoded by pheA [b2599].
- 3-Dehydroquinate + 2 H+ + NADH -> NAD+ + Quinate in the cytosol. Quinate dehydrogenase (EC 1.1.1.24, 1.1.1.282), encoded by ydiB [b1692].

Genes: trpD, trpE, pheA, tyrA, aroC, aroF, aroG, aroH, aroB, aroD, trpC, tyrB, aspC, ilvE, aroA, ydiB, aroE, aroK, aroL, tnaA, trpA, trpB

Subsystem: Tyrosine, Tryptophan, and Phenylalanine Metabolism